KBase model GCF_000732945.1: Cysteine and methionine metabolism
Organism: Corynebacterium atypicum
9 reactions and 11 genes.
The model file names no subsystems; reactions are grouped by the subsystem or pathway that their identifiers have in BiGG, VMH, KEGG or MetaCyc, so a group may be only a fragment of its pathway.

1. acetyl-CoA:L-serine O-acetyltransferase, EC 2.3.1.30
   Acetyl-CoA + L-Serine -> CoA + O-Acetyl-L-serine  (cytosol)
   Genes: CATYP_RS08515

2. O3-acetyl-L-serine:hydrogen-sulfide 2-amino-2-carboxyethyltransferase, EC 2.5.1.47, 2.5.1.65
   H2S + O-Acetyl-L-serine -> Acetate + L-Cysteine  (cytosol)
   Genes: CATYP_RS08510

3. L-Cysteine hydrogen-sulfide-lyase (deaminating; pyruvate-forming), EC 4.1.99.1, 4.4.1.1, 4.4.1.28
   H2O + L-Cysteine -> NH3 + Pyruvate + H+ + H2S  (cytosol)
   Genes: CATYP_RS08130

4. O-acetyl-L-homoserine:hydrogen sulfide S-(3-amino-3-carboxypropyl)transferase, EC 2.5.1.49, 4.2.99.10
   H2S + O-Acetyl-L-homoserine -> Acetate + Homocysteine  (cytosol)

5. 5-Methyltetrahydropteroyltri-L-glutamate:L-homocysteine S-methyltransferase, EC 2.1.1.14
   Homocysteine + 5-Methyltetrahydropteroyltri-L-glutamate <-> L-Methionine + Tetrahydropteroyltri-L-glutamate  (cytosol)
   Genes: CATYP_RS00905

6. ATP:L-methionine S-adenosyltransferase, EC 2.5.1.6
   H2O + ATP + L-Methionine -> Phosphate + PPi + S-Adenosyl-L-methionine + H+  (cytosol)
   Genes: CATYP_RS09500 and CATYP_RS04815 and CATYP_RS01125 and CATYP_RS10400

7. L-methionine:oxidized-thioredoxin S-oxidoreductase, EC 1.8.4.13, 1.8.4.14
   H2O + L-Methionine + trdox <-> L-Methionine S-oxide + trdrd  (cytosol)
   Genes: CATYP_RS09855

8. S-Adenosyl-L-homocysteine hydrolase, EC 3.3.1.1
   H2O + S-Adenosyl-homocysteine <-> Homocysteine + Adenosine  (cytosol)
   Genes: CATYP_RS02690

9. Acetyl-CoA:L-homoserine O-acetyltransferase, EC 2.3.1.31
   Acetyl-CoA + L-Homoserine -> CoA + O-Acetyl-L-homoserine  (cytosol)
   Genes: CATYP_RS02430